Fatty acid desaturation (even-chain) in Homo sapiens
Subsystem of blankName (saracardoso/Metabolic_Models), a genome-scale metabolic model of Homo sapiens. It holds 12 reactions and 6 genes.

- H+ + myristoyl-CoA + NADPH + O2 => (9E)-tetradecenoyl-CoA + 2 H2O + NADP+ in the cytosol. MAR02281 (EC 1.14.19.1), encoded by SCD or SCD5. Closed in the default model.
- H+ + myristoyl-CoA + NADPH + O2 => (7Z)-tetradecenoyl-CoA + 2 H2O + NADP+ in the cytosol. MAR02282 (EC 1.14.19.1), encoded by SCD or SCD5. Closed in the default model.
- H+ + myristoyl-CoA + NADPH + O2 => 5-tetradecenoyl-CoA + 2 H2O + NADP+ in the cytosol. MAR02284 (EC 1.14.19.1), encoded by SCD or SCD5. Closed in the default model.
- H+ + NADPH + O2 + palmitoyl-CoA => 2 H2O + NADP+ + palmitoleoyl-CoA in the cytosol. MAR02286 (EC 1.14.19.1), encoded by SCD or SCD5. Closed in the default model.
- H+ + NADPH + O2 + palmitoyl-CoA => 7-hexadecenoyl-CoA + 2 H2O + NADP+ in the cytosol. MAR02287 (EC 1.14.19.1), encoded by SCD or SCD5. Closed in the default model.
- H+ + NADPH + O2 + stearoyl-CoA => (13Z)-octadecenoyl-CoA + 2 H2O + NADP+ in the cytosol. MAR02292 (EC 1.14.19.1), encoded by SCD or SCD5. Closed in the default model.
- H+ + NADPH + O2 + stearoyl-CoA => cis-vaccenoyl-CoA + 2 H2O + NADP+ in the cytosol. MAR02293 (EC 1.14.19.1), encoded by SCD or SCD5.
- H+ + NADPH + O2 + stearoyl-CoA => 2 H2O + NADP+ + oleoyl-CoA in the cytosol. MAR02294 (EC 1.14.19.1), encoded by SCD or SCD5 or FADS6. Closed in the default model.
- H+ + NADPH + O2 + oleoyl-CoA => (6Z,9Z)-octadecadienoyl-CoA + 2 H2O + NADP+ in the cytosol. MAR02359 (EC 1.14.19.-), encoded by FADS2 or FADS1 or FADS3. Closed in the default model.
- H+ + NADPH + O2 + stearoyl-CoA => (9E)-octadecenoyl-CoA + 2 H2O + NADP+ in the cytosol. MAR02295 (EC 1.14.19.1), encoded by SCD or SCD5.
- H+ + NADPH + O2 + stearoyl-CoA => (7Z)-octadecenoyl-CoA + 2 H2O + NADP+ in the cytosol. MAR02296 (EC 1.14.19.1), encoded by SCD or SCD5.
- (8Z,11Z)-eicosadienoyl-CoA + H+ + NADPH + O2 => (5Z,8Z,11Z)-eicosatrienoyl-CoA + 2 H2O + NADP+ in the cytosol. MAR02365 (EC 1.14.19.-), encoded by FADS2 or FADS1 or FADS3. Closed in the default model.